Tyrosine metabolism in an organism or community that the file does not name
Subsystem of iMF217_v2 (mfondi/CDKL5_recombinant_production), a genome-scale metabolic model of an organism or community that the file does not name. It holds 4 reactions and 4 genes.
The model file names no subsystems; reactions are grouped by the subsystem or pathway that their identifiers have in BiGG, VMH, KEGG or MetaCyc, so a group may be only a fragment of its pathway.

1. 5-carboxymethyl-2-hydroxymuconic-semialdehyde:NAD+ oxidoreductase, EC 1.1.1.312, 1.2.1.45, 1.2.1.60
   H2O + NAD + 5-Carboxymethyl-2-hydroxymuconic semialdehyde <-> NADH + 2 H+ + 5-Carboxymethyl-2-hydroxymuconate  (cytosol)
   Genes: PSHA_RS10555
   Note: KEGG_RID:R04418
PROTEIN_CLASS:1.2.1.45

2. 5-Carboxymethyl-2-hydroxymuconate, EC 5.3.3.10
   5-Carboxymethyl-2-hydroxymuconate <-> 5-Carboxy-2-oxohept-3-enedioate  (cytosol)
   Genes: PSHA_RS01630
   Note: KEGG_RID:R04379
PROTEIN_CLASS:5.3.3.10

3. rxn02883, EC 4.2.1.-
   H2O + 2-Oxohept-3-enedioate <-> 2,4-Dihydroxyhept-2-enedioate  (cytosol)
   Genes: PSHA_RS10565
   Note: KEGG_RID:R04132
PROTEIN_CLASS:4.2.1.-

4. Homogentisate:oxygen 1,2-oxidoreductase (decyclizing), EC 1.13.11.5
   O2 + Homogentisate <-> H+ + 4-Maleylacetoacetate  (cytosol)
   Genes: PSHA_RS13965